Glycine, serine and threonine metabolism - Burkholderia pseudomallei K96243
KEGG pathway bps00260
Organism: Burkholderia pseudomallei K96243 (Prokaryotes > Bacteria > Betaproteobacteria > Burkholderia)
Projected from a reference pathway through KEGG orthologs, so not all of it need apply to this organism.
Class: Metabolism > Amino acid metabolism

Betaine degradation, bacteria, betaine => pyruvate (module M00975, complete in this genome)
(1) Betaine => N,N-Dimethylglycine. Betaine + NADH + H+ + Oxygen <=> N,N-Dimethylglycine + NAD+ + Formaldehyde + H2O (R13016, EC 1.14.13.251). Catalysed by glycine betaine monooxygenase A: BPSS0554; glycine betaine monooxygenase B: BPSS0555.
(2) N,N-Dimethylglycine => Sarcosine. N,N-Dimethylglycine + 2 Oxidized ferredoxin + H2O <=> Sarcosine + Formaldehyde + 2 Reduced ferredoxin + 2 H+ (R13028, EC 1.5.7.3). Catalysed by N,N-dimethylglycine/sarcosine dehydrogenase: BPSS0550; N,N-dimethylglycine/sarcosine dehydrogenase ferredoxin subunit: BPSS0551; N,N-dimethylglycine/sarcosine catabolism electron transfer flavoprotein subunit alpha: BPSS0552; N,N-dimethylglycine/sarcosine catabolism electron transfer flavoprotein subunit beta: BPSS0553.
(3) Sarcosine => Glycine. Sarcosine + H2O + Oxygen <=> Glycine + Formaldehyde + Hydrogen peroxide (R00610, EC 1.5.3.1). Catalysed by sarcosine oxidase, subunit alpha: soxA (BPSS1367); sarcosine oxidase, subunit beta: soxB (BPSS1369); sarcosine oxidase, subunit delta: soxD (BPSS1368); sarcosine oxidase, subunit gamma: soxG (BPSS1366). Alternatively: Sarcosine + Tetrahydrofolate + Oxygen <=> Glycine + 5,10-Methylenetetrahydrofolate + Hydrogen peroxide (R12967, EC 1.5.3.24). Catalysed by sarcosine oxidase, subunit alpha: soxA; sarcosine oxidase, subunit beta: soxB; sarcosine oxidase, subunit delta: soxD; sarcosine oxidase, subunit gamma: soxG. Alternatively: Sarcosine + 2 Oxidized ferredoxin + H2O <=> Glycine + Formaldehyde + 2 Reduced ferredoxin + 2 H+ (R13029, EC 1.5.7.3). Catalysed by N,N-dimethylglycine/sarcosine dehydrogenase: BPSS0550; N,N-dimethylglycine/sarcosine dehydrogenase ferredoxin subunit: BPSS0551; N,N-dimethylglycine/sarcosine catabolism electron transfer flavoprotein subunit alpha: BPSS0552; N,N-dimethylglycine/sarcosine catabolism electron transfer flavoprotein subunit beta: BPSS0553.
(4) Glycine <=> L-Serine. 5,10-Methylenetetrahydrofolate + Glycine + H2O <=> Tetrahydrofolate + L-Serine (R00945, EC 2.1.2.1). Catalysed by glycine hydroxymethyltransferase: glyA (BPSL2758), glyA (BPSS0547).
(5) L-Serine => Pyruvate. L-Serine <=> Pyruvate + Ammonia (R00220, EC 4.3.1.17, 4.3.1.19). Catalysed by L-serine dehydratase: sdaB (BPSS1370), sdaA (BPSL3364); threonine dehydratase: ilvA (BPSL0633), BPSL2102, BPSS1279.

Threonine biosynthesis, aspartate => homoserine => threonine (module M00018, complete in this genome)
(1) L-Aspartate => 4-Phospho-L-aspartate. ATP + L-Aspartate <=> ADP + 4-Phospho-L-aspartate (R00480, EC 2.7.2.4). Catalysed by aspartate kinase: ask (BPSL2239).
(2) 4-Phospho-L-aspartate => L-Aspartate 4-semialdehyde. L-Aspartate 4-semialdehyde + Orthophosphate + NADP+ <=> 4-Phospho-L-aspartate + NADPH + H+ (R02291, EC 1.2.1.11). Catalysed by aspartate-semialdehyde dehydrogenase: asd (BPSS1704).
(3) L-Aspartate 4-semialdehyde <=> L-Homoserine. L-Homoserine + NAD+ <=> L-Aspartate 4-semialdehyde + NADH + H+ (R01773, EC 1.1.1.3). Catalysed by homoserine dehydrogenase: hom (BPSL1477). Alternatively: L-Homoserine + NADP+ <=> L-Aspartate 4-semialdehyde + NADPH + H+ (R01775, EC 1.1.1.3). Catalysed by homoserine dehydrogenase: hom.
(4) L-Homoserine => O-Phospho-L-homoserine. ATP + L-Homoserine <=> ADP + O-Phospho-L-homoserine (R01771, EC 2.7.1.39). Catalysed by homoserine kinase type II: thrB (BPSS1779).
(5) O-Phospho-L-homoserine => L-Threonine. O-Phospho-L-homoserine + H2O <=> L-Threonine + Orthophosphate (R01466, EC 4.2.3.1). Catalysed by threonine synthase: thrC (BPSL1478).

Serine biosynthesis, glycerate-3P => serine (module M00020, complete in this genome)
(1) 3-Phospho-D-glycerate <=> 3-Phosphonooxypyruvate. 3-Phospho-D-glycerate + NAD+ <=> 3-Phosphonooxypyruvate + NADH + H+ (R01513, EC 1.1.1.95). Catalysed by D-3-phosphoglycerate dehydrogenase / 2-oxoglutarate reductase: serA (BPSL1250), BPSL0116.
(2) 3-Phosphonooxypyruvate <=> O-Phospho-L-serine. O-Phospho-L-serine + 2-Oxoglutarate <=> 3-Phosphonooxypyruvate + L-Glutamate (R04173, EC 2.6.1.52). Catalysed by phosphoserine aminotransferase: serC (BPSL2519), BPSL2219.
(3) O-Phospho-L-serine => L-Serine. O-Phospho-L-serine + H2O <=> L-Serine + Orthophosphate (R00582, EC 3.1.3.3). Catalysed by phosphoserine phosphatase: BPSL1543.

Betaine biosynthesis, choline => betaine (module M00555, complete in this genome)
(1) Choline => Betaine aldehyde. Choline + Acceptor <=> Betaine aldehyde + Reduced acceptor (R01025, EC 1.1.99.1). Catalysed by choline dehydrogenase: betA (BPSS1355).
(2) Betaine aldehyde => Betaine. Betaine aldehyde + NAD+ + H2O <=> Betaine + NADH + 2 H+ (R02565, EC 1.2.1.8). Catalysed by betaine-aldehyde dehydrogenase: betB (BPSS1354). Alternatively: Betaine aldehyde + NADP+ + H2O <=> Betaine + NADPH + 2 H+ (R02566, EC 1.2.1.8). Catalysed by betaine-aldehyde dehydrogenase: betB.

Glycine cleavage system (module M00621, complete in this genome)
(1) Glycine + Lipoylprotein <=> [Protein]-S8-aminomethyldihydrolipoyllysine + CO2 (R03425, EC 1.4.4.2). Catalysed by glycine cleavage system P protein (glycine dehydrogenase): gcvP (BPSL3362).
(2) [Protein]-S8-aminomethyldihydrolipoyllysine + Tetrahydrofolate <=> Dihydrolipoylprotein + 5,10-Methylenetetrahydrofolate + Ammonia (R04125, EC 2.1.2.10). Catalysed by glycine cleavage system T protein (aminomethyltransferase): gcvT (BPSL3360).
(3) Dihydrolipoylprotein => Lipoylprotein. Dihydrolipoylprotein + NAD+ <=> Lipoylprotein + NADH + H+ (R03815, EC 1.8.1.4). Catalysed by dihydrolipoyl dehydrogenase: odhL (BPSL1907), lpdV (BPSS2270), BPSL2299.
(4) From the substrate of step 2: Glycine + Tetrahydrofolate => Ammonia + 5,10-Methylenetetrahydrofolate. Glycine + Tetrahydrofolate + NAD+ <=> 5,10-Methylenetetrahydrofolate + Ammonia + CO2 + NADH + H+ (R01221, EC 1.4.1.27). Catalysed by glycine cleavage system P protein (glycine dehydrogenase): gcvP; dihydrolipoyl dehydrogenase: odhL, lpdV, BPSL2299; glycine cleavage system T protein (aminomethyltransferase): gcvT; glycine cleavage system H protein: gcvH (BPSL3361).

Further reactions
* L-Aspartate 4-semialdehyde => L-2,4-Diaminobutanoate. L-Glutamate + L-Aspartate 4-semialdehyde <=> 2-Oxoglutarate + L-2,4-Diaminobutanoate (R06977, EC 2.6.1.76). Catalysed by diaminobutyrate-2-oxoglutarate transaminase: BPSL0476, BPSS1635.
* L-Threonine <=> Glycine. L-Threonine <=> Glycine + Acetaldehyde (R00751, EC 4.1.2.48). Catalysed by threonine aldolase: ltaE (BPSS0236), BPSL1714.
* Glycine <=> L-2-Amino-3-oxobutanoic acid. Acetyl-CoA + Glycine <=> CoA + L-2-Amino-3-oxobutanoic acid (R00371, EC 2.3.1.29). Catalysed by glycine C-acetyltransferase: kbl (BPSS0005).
* Glycine <=> L-Allothreonine. L-Allothreonine <=> Glycine + Acetaldehyde (R06171, EC 4.1.2.48). Catalysed by threonine aldolase: ltaE, BPSL1714.
* L-Allothreonine => L-2-Amino-3-oxobutanoic acid. L-Allothreonine + NADP+ <=> L-2-Amino-3-oxobutanoic acid + NADPH + H+ (R10851, EC 1.1.1.381). Catalysed by 3-hydroxy acid dehydrogenase / malonic semialdehyde reductase: BPSL2759.
* L-Threonine => 2-Oxobutanoate. L-Threonine <=> 2-Oxobutanoate + Ammonia (R00996, EC 4.3.1.19). Catalysed by threonine dehydratase: ilvA, BPSL2102, BPSS1279.
* L-Threonine => L-2-Amino-3-oxobutanoic acid. L-Threonine + NAD+ <=> L-2-Amino-3-oxobutanoic acid + NADH + H+ (R01465, EC 1.1.1.103). Catalysed by threonine 3-dehydrogenase: tdh (BPSS0006).
* D-Serine <=> Pyruvate. D-Serine <=> Pyruvate + Ammonia (R00221, EC 4.3.1.18). Catalysed by D-serine dehydratase: dsdA (BPSS2116), BPSL0628.
* L-Serine => Phosphatidylserine. CDP-diacylglycerol + L-Serine <=> CMP + Phosphatidylserine (R01800, EC 2.7.8.8). Catalysed by CDP-diacylglycerol---serine O-phosphatidyltransferase: BPSL1200.
* L-Serine => L-Tryptophan. L-Serine + Indoleglycerol phosphate <=> L-Tryptophan + D-Glyceraldehyde 3-phosphate + H2O (R02722, EC 4.2.1.20). Catalysed by tryptophan synthase alpha chain: trpA (BPSS1697); tryptophan synthase beta chain: trpB (BPSS1699).
* D-Glycerate <=> Hydroxypyruvate. D-Glycerate + NAD+ <=> Hydroxypyruvate + NADH + H+ (R01388, EC 1.1.1.81). Catalysed by glyoxylate/hydroxypyruvate/2-ketogluconate reductase: tkrA (BPSL1577), BPSL2459; glyoxylate/hydroxypyruvate reductase: BPSL0334.
* D-Glycerate <=> Hydroxypyruvate. D-Glycerate + NADP+ <=> Hydroxypyruvate + NADPH + H+ (R01392, EC 1.1.1.79, 1.1.1.81). Catalysed by glyoxylate/hydroxypyruvate/2-ketogluconate reductase: tkrA, BPSL2459; glyoxylate/hydroxypyruvate reductase: BPSL0334.
* D-Glycerate => 2-Phospho-D-glycerate. D-Glycerate + ATP <=> 2-Phospho-D-glycerate + ADP (R08572, EC 2.7.1.165). Catalysed by glycerate 2-kinase: glxK (BPSS0127), BPSL1401.
* 2-Phospho-D-glycerate <=> 3-Phospho-D-glycerate (R01518, EC 5.4.2.11). Catalysed by 2,3-bisphosphoglycerate-dependent phosphoglycerate mutase: gpmA (BPSL0443); 2,3-bisphosphoglycerate-dependent phosphoglycerate mutase: BPSL2902.

Modules complete in this genome
* Serine biosynthesis, glycerate-3P => serine (M00020)
* Threonine biosynthesis, aspartate => homoserine => threonine (M00018)
* Betaine biosynthesis, choline => betaine (M00555)
* Glycine cleavage system (M00621)
* Betaine degradation, bacteria, betaine => pyruvate (M00975)
